Heme synthesis in Citrobacter freundii ATCC 8090
Subsystem of AGORA2 Citrobacter freundii ATCC 8090, a genome-scale metabolic model of Citrobacter freundii ATCC 8090, version 2.01. It holds 9 reactions and 9 genes.

- Fe2+ + Protoporphyrin -> 2 H+ + Protoheme in the cytosol. Ferrochelatase, Cytosol, encoded by g.23271.CDS.807. MetaNetX MNXR70157.
- Farnesyl diphosphate + H2O + Protoheme -> Heme O + Diphosphate in the cytosol. Heme O synthase (EC 2.5.1.-), encoded by g.23271.CDS.243. MetaNetX MNXR83103.
- L-Glutamate 1-semialdehyde <-> 5-Amino-4-oxopentanoate in the cytosol. glutamate-1-semialdehyde aminotransferase (EC 5.4.3.8), encoded by g.23271.CDS.1827. MetaNetX MNXR2422.
- 2 5-Amino-4-oxopentanoate -> 2 H2O + H+ + Porphobilinogen in the cytosol. Porphobilinogen Synthase (EC 4.2.1.24), encoded by g.23271.CDS.2106. Rhea 24067; KEGG R00036; MetaNetX MNXR103095.
- H2O + 4 Porphobilinogen -> Hydroxymethylbilane + 4 Ammonium in the cytosol. Hydroxymethylbilane Synthase (EC 2.5.1.61, 4.3.1.8), encoded by g.23271.CDS.4194. Rhea 13188; KEGG R00084; MetaNetX MNXR100658.
- Hydroxymethylbilane -> H2O + Uroporphyrinogen III in the cytosol. Uroporphyrinogen-Iii Synthase (EC 4.2.1.75), encoded by ((g.23271.CDS.4298)) or ((g.23271.CDS.2234)). KEGG R03165; MetaNetX MNXR105139.
- 4 H+ + Uroporphyrinogen III -> 4 CO2 + Coproporphyrinogen III in the cytosol. Uroporphyrinogen Decarboxylase (Uroporphyrinogen Iii) (EC 4.1.1.37), encoded by g.23271.CDS.4371. KEGG R03197; MetaNetX MNXR105140.
- Coproporphyrinogen III + 2 H+ + O2 -> 2 CO2 + 2 H2O + Protoporphyrinogen IX in the cytosol. Coproporphyrinogen Oxidase (O2 Required) (EC 1.3.3.3), encoded by g.23271.CDS.2272. Rhea 18260; KEGG R03220; MetaNetX MNXR96880.
- UroporphyrinogenI + 4 H+ -> 4 CO2 + Coproporphyrinogen I in the cytosol. uroporphyrinogen decarboxylase (uroporphyrinogen I) (EC 4.1.1.37), encoded by g.23271.CDS.4371. MetaNetX MNXR5289.